Pentose phosphate pathway in Escherichia coli O26 H11 str CVM10026
Subsystem of AGORA2 Escherichia coli O26 H11 str CVM10026, a genome-scale metabolic model of Escherichia coli O26 H11 str CVM10026, version 2.01. It holds 27 reactions and 22 genes.

1. 5-dehydro-D-gluconate reductase, EC 1.1.1.69
   5-Dehydro-D-gluconate + proton + Nicotinamide adenine dinucleotide phosphate - reduced <-> D-gluconate + Nicotinamide adenine dinucleotide phosphate  (cytosol)

2. gluconokinase, EC 2.7.1.12
   ATP + D-gluconate -> 6-Phospho-D-gluconate + ADP + proton  (cytosol)
   Genes: BC59_RS09355

3. 6-phosphogluconate dehydratase, EC 4.2.1.12
   6-Phospho-D-gluconate -> 2-Dehydro-3-deoxy-D-gluconate 6-phosphate + Water  (cytosol)
   Genes: 1165951.3.236_2.peg

4. 2-dehydro-3-deoxy-phosphogluconate aldolase, EC 4.1.2.14
   2-Dehydro-3-deoxy-D-gluconate 6-phosphate -> Glyceraldehyde 3-phosphate + Pyruvate  (cytosol)

5. 2-Deoxy-D-ribose-5-phosphate acetaldehyde-lyase, EC 4.1.2.4
   2-deoxy-D-ribose 5-phosphate(2-) <-> Acetaldehyde + Glyceraldehyde 3-phosphate  (cytosol)
   Genes: BC59_RS00635

6. Transaldolase, EC 2.2.1.2
   Glyceraldehyde 3-phosphate + Sedoheptulose 7-phosphate <-> D-Erythrose 4-phosphate + D-Fructose 6-phosphate  (cytosol)
   Genes: 1165951.3.1405_41.peg or 1165951.3.95_41.peg

7. Sedoheptulose 1,7-bisphosphate D-glyceraldehyde-3-phosphate-lyase, EC 4.1.2.13
   Sedoheptulose 1,7-bisphosphate <-> Dihydroxyacetone phosphate + D-Erythrose 4-phosphate  (cytosol)
   Genes: (BC59_RS23870 or BC59_RS34760) or BC59_RS13340

8. Transketolase, EC 2.2.1.1
   D-Erythrose 4-phosphate + D-xylulose 5-phosphate(2-) <-> D-Fructose 6-phosphate + Glyceraldehyde 3-phosphate  (cytosol)
   Genes: 1165951.3.1404_42.peg or 1165951.3.4469_42.peg

9. Transketolase, EC 2.2.1.1
   alpha-D-Ribose 5-phosphate + D-xylulose 5-phosphate(2-) <-> Glyceraldehyde 3-phosphate + Sedoheptulose 7-phosphate  (cytosol)
   Genes: 1165951.3.1404_42.peg or 1165951.3.4469_42.peg

10. ATPSedoheptulose 7-phosphate 1-phosphotransferase, EC 2.7.1.11
   ATP + Sedoheptulose 7-phosphate -> ADP + proton + Sedoheptulose 1,7-bisphosphate  (cytosol)
   Genes: BC59_RS16930

11. Phosphogluconate Dehydrogenase, EC 1.1.1.351, 1.1.1.44
   6-Phospho-D-gluconate + Nicotinamide adenine dinucleotide phosphate -> Carbon dioxide + Nicotinamide adenine dinucleotide phosphate - reduced + D-ribulose 5-phosphate(2-)  (cytosol)
   Genes: 1165951.3.1961_18.peg

12. Ribulose 5-Phosphate 3-Epimerase, EC 5.1.3.1
   D-ribulose 5-phosphate(2-) <-> D-xylulose 5-phosphate(2-)  (cytosol)
   Genes: BC59_RS09090

13. Ribose-5-Phosphate Isomerase, EC 5.3.1.6
   alpha-D-Ribose 5-phosphate <-> D-ribulose 5-phosphate(2-)  (cytosol)
   Genes: 1165951.3.3987_40.peg

14. Deoxyribokinase, EC 2.7.1.15
   ATP + 2-deoxy-D-ribose -> 2-deoxy-D-ribose 5-phosphate(2-) + ADP + proton  (cytosol)
   Genes: BC59_RS28105

15. 2-Deoxy-D-Ribose 1-Phosphate 1, 5-Phosphomutase Ec:5.4.2.7
   2-Deoxy-D-ribose 1-phosphate <-> 2-deoxy-D-ribose 5-phosphate(2-)  (cytosol)
   Genes: BC59_RS00625

16. glucose 6-phosphate dehydrogenase
   D-Glucose 6-phosphate + Nicotinamide adenine dinucleotide phosphate -> 6-phospho-D-glucono-1,5-lactone + proton + Nicotinamide adenine dinucleotide phosphate - reduced  (cytosol)
   Genes: BC59_RS01250

17. 6-Phosphogluconolactonase, EC 3.1.1.31
   6-phospho-D-glucono-1,5-lactone + Water -> 6-Phospho-D-gluconate + proton  (cytosol)
   Genes: 1165951.3.1589_32.peg

18. Glucose dehydrogenase (ubiquinone-8 as acceptor), periplasmatic
   D-glucose [periplasm] + Water [periplasm] + Ubiquinone-8 [cytosol] -> D-gluconate [periplasm] + proton [periplasm] + Ubiquinol-8 [cytosol]

19. beta-D-Glucose:quinone 1-oxoreductase (menaquinone)
   beta D-glucose + Menaquinone 8 <-> Gluconolactone + Menaquinol 8  (cytosol)
   Genes: 1165951.3.893_17.peg

20. beta-D-Glucose:quinone 1-oxoreductase (ubiquinone), irreversible
   beta D-glucose + Ubiquinone-8 -> Gluconolactone + Ubiquinol-8  (cytosol)
   Genes: 1165951.3.893_17.peg

21. L-idonate 5-dehydrogenase, EC 1.1.1.264
   5-Dehydro-D-gluconate + proton + Nicotinamide adenine dinucleotide - reduced <-> L-Idonate + Nicotinamide adenine dinucleotide  (cytosol)

22. Phosphopentomutase, EC 5.4.2.-, 5.4.2.2, 5.4.2.7
   alpha-D-Ribose 1-phosphate <-> alpha-D-Ribose 5-phosphate  (cytosol)
   Genes: BC59_RS00625

23. Phosphoribosylpyrophosphate Synthetase, EC 2.7.6.1
   ATP + alpha-D-Ribose 5-phosphate <-> AMP + proton + 5-Phospho-alpha-D-ribose 1-diphosphate  (cytosol)
   Genes: BC59_RS27060

24. Ribokinase, EC 2.7.1.15
   ATP + D-ribose -> ADP + proton + alpha-D-Ribose 5-phosphate  (cytosol)
   Genes: BC59_RS28105

25. D-Ribulokinase, EC 2.7.1.47
   ATP + D-ribulose -> ADP + proton + D-ribulose 5-phosphate(2-)  (cytosol)
   Genes: BC59_RS00190

26. L-ribulokinase (L-ribulose), EC 2.7.1.16
   ATP + L-Ribulose -> ADP + proton + L-Ribulose 5-phosphate  (cytosol)
   Genes: BC59_RS00190

27. Xylulokinase, EC 2.7.1.17
   ATP + D-xylulose -> ADP + proton + D-xylulose 5-phosphate(2-)  (cytosol)
   Genes: BC59_RS11685

Genes: BC59_RS28105, BC59_RS00635, 1165951.3.236_2.peg, BC59_RS23870, BC59_RS34760, BC59_RS13340, BC59_RS01250, 1165951.3.1961_18.peg, BC59_RS09355, 1165951.3.893_17.peg, BC59_RS16930, 1165951.3.1589_32.peg, BC59_RS00625, BC59_RS27060, BC59_RS00190, BC59_RS09090, 1165951.3.3987_40.peg, 1165951.3.1405_41.peg, 1165951.3.95_41.peg, 1165951.3.1404_42.peg, 1165951.3.4469_42.peg, BC59_RS11685